One subsystem of AGORA2 Salmonella enterica subsp enterica serovar Bareilly str 07 0873, a genome-scale metabolic model of Salmonella enterica subsp enterica serovar Bareilly str 07 0873, version 2.01: 8 reactions and 10 genes.

1. alpha-L-fucoside fucohydrolase
   alpha-L-Fucoside + H2O <=> L-fucose + alcohol  (cytosol)
   Genes: WP_000024767.1

2. CMP-N-acetylneuraminate:alpha-N-acetylneuraminyl-2,3-beta-D-galactoside alpha-2,8-N-acetylneuraminyltransferase
   CMP-N-acetyl-beta-neuraminate(2-) + alpha-N-acetylneuraminosyl-(2->3)-beta-D-galactosyl-(1->4)-beta-D-glucosylceramide(1-) <=> CMP + GD3 + H+  (cytosol)
   Genes: WP_000348074.1 or L091_RS0119370

3. CMP-N-acetylneuraminate:alpha-N-acetylneuraminyl-2,3-beta-D-galactoside alpha-2,8-N-acetylneuraminyltransferase
   alpha-N-Acetylneuraminyl-2,3-beta-D-galactosyl-R + CMP-N-acetyl-beta-neuraminate(2-) <=> alpha-N-Acetylneuraminyl-2,8-alpha-N-acetylneuraminyl-2,3-beta-D- galactosyl-R + CMP + H+  (cytosol)
   Genes: WP_000348074.1 or L091_RS0119370

4. Acylneuraminyl hydrolase
   N-acetylneuraminate + GT1b <=> GQ1 + H2O  (cytosol)
   Genes: WP_023239156.1 or L091_RS0109405 or WP_000871553.1

5. Acylneuraminyl hydrolase
   N-acetylneuraminate + D-galactosyl-N-acylsphingosine + H+ <=> N-Acetylneuraminyl-Galactosylceramide + H2O  (cytosol)
   Genes: L091_RS0109405 or WP_000871553.1 or WP_023239156.1

6. beta-L-galactose-1-phosphate phosphohydrolase
   D-galactopyranose 1-phosphate + H2O <=> L-Galactose + phosphate  (cytosol)
   Genes: WP_000840112.1

7. Dolichyl-beta-D-mannosyl-phosphate dolichylphosphohydrolase
   Dolichyl phosphate D-mannose, human liver homolog + 10 H2O <=> dolichyl phosphate(2-) + 10 H+ + 10 D-Mannose  (cytosol)
   Genes: WP_000595626.1

8. UDP-alpha-D-galactose:D-galactosyl-(1->4)-beta-D-glucosyl-R 3-beta-galactosyltransferase
   D-Galactosyl-1,4-beta-D-glucosyl-R + UDP-D-galactose(2-) <=> D-Galactosyl-1,3-beta-D-galactosyl-1,4-beta-D-glucosyl-R + H+ + UDP  (cytosol)
   Genes: WP_000741216.1 or L091_RS0111825

Genes: WP_000024767.1, WP_000348074.1, L091_RS0119370, WP_023239156.1, L091_RS0109405, WP_000871553.1, WP_000840112.1, WP_000595626.1, WP_000741216.1, L091_RS0111825

Subsystem: N-glycan degradation